# Cardiolipin Biosynthesis CL(16:0/22:6(4Z,7Z,10Z,13Z,16Z,19Z)/20:4(5Z,8Z,11Z,14Z)/16:0) (SMP0068918, PW069931)

Organism: Mus musculus
Category: Metabolic

## Description
Cardiolipin (CL) is an important component of the inner mitochondrial membrane where it constitutes about 20% of the total lipid composition. It is essential for the optimal function of numerous enzymes that are involved in mitochondrial energy metabolism (Wikipedia). Cardiolipin biosynthesis occurs mainly in the mitochondria, but there also exists an alternative synthesis route for CDP-diacylglycerol that takes place in the endoplasmic reticulum. This second route may supplement this pathway. All membrane-localized enzymes are coloured dark green in the image. First, dihydroxyacetone phosphate (or glycerone phosphate) from glycolysis is used by the cytosolic enzyme glycerol-3-phosphate dehydrogenase [NAD(+)] to synthesize sn-glycerol 3-phosphate. Second, the mitochondrial outer membrane enzyme glycerol-3-phosphate acyltransferase esterifies an acyl-group to the sn-1 position of sn-glycerol 3-phosphate to form 1-acyl-sn-glycerol 3-phosphate (lysophosphatidic acid or LPA). Third, the enzyme 1-acyl-sn-glycerol-3-phosphate acyltransferase converts LPA into phosphatidic acid (PA or 1,2-diacyl-sn-glycerol 3-phosphate) by esterifying an acyl-group to the sn-2 position of the glycerol backbone. PA is then transferred to the inner mitochondrial membrane to continue cardiolipin synthesis. Fourth, magnesium-dependent phosphatidate cytidylyltransferase catalyzes the conversion of PA into CDP-diacylglycerol. Fifth, CDP-diacylglycerol--glycerol-3-phosphate 3-phosphatidyltransferase synthesizes phosphatidylglycerophosphate (PGP). Sixth, phosphatidylglycerophosphatase and protein-tyrosine phosphatase dephosphorylates PGP to form phosphatidylglycerol (PG). Last, cardiolipin synthase catalyzes the synthesis of cardiolipin by transferring a phosphatidyl group from a second CDP-diacylglycerol to PG. It requires a divalent metal cation cofactor.

## Proteins
Glycerol-3-phosphate acyltransferase 1, mitochondrial (Gpam, Q61586); Phosphatidylglycerophosphatase and protein-tyrosine phosphatase 1 (Ptpmt1, Q66GT5); CDP-diacylglycerol--glycerol-3-phosphate 3-phosphatidyltransferase, mitochondrial (Pgs1, Q8BHF7); Phosphatidate cytidylyltransferase 2 (Cds2, Q99L43); 1-acyl-sn-glycerol-3-phosphate acyltransferase epsilon (Agpat5, Q9D1E8); Cardiolipin synthase (CMP-forming) (Crls1, Q80ZM8); Glycerol-3-phosphate dehydrogenase [NAD(+)], cytoplasmic (Gpd1, P13707)

## Metabolites
CDP-DG(16:0/22:6(4Z,7Z,10Z,13Z,16Z,19Z)); CDP-DG(20:4(5Z,8Z,11Z,14Z)/16:0); CL(16:0/22:6(4Z,7Z,10Z,13Z,16Z,19Z)/20:4(5Z,8Z,11Z,14Z)/16:0); Coenzyme A; Cytidine monophosphate; Cytidine triphosphate; Dihydroxyacetone phosphate; Docosahexaenoyl-CoA; Glycerol 3-phosphate; Hydrogen Ion; LPA(16:0/0:0); NAD; NADH; PA(16:0/22:6(4Z,7Z,10Z,13Z,16Z,19Z)); PG(16:0/22:6(4Z,7Z,10Z,13Z,16Z,19Z)); PGP(16:0/22:6(4Z,7Z,10Z,13Z,16Z,19Z)); Palmityl-CoA; Phosphate; Pyrophosphate; Water

## Reactions
1. NADH + Dihydroxyacetone phosphate + Hydrogen Ion => NAD + Glycerol 3-phosphate; enzyme: Glycerol-3-phosphate dehydrogenase [NAD(+)], cytoplasmic (Gpd1)
2. Palmityl-CoA + Glycerol 3-phosphate => Coenzyme A + LPA(16:0/0:0); enzyme: Glycerol-3-phosphate acyltransferase 1, mitochondrial (Gpam)
3. Docosahexaenoyl-CoA + LPA(16:0/0:0) => Coenzyme A + PA(16:0/22:6(4Z,7Z,10Z,13Z,16Z,19Z)); enzyme: 1-acyl-sn-glycerol-3-phosphate acyltransferase epsilon (Agpat5)
4. Transport: PA(16:0/22:6(4Z,7Z,10Z,13Z,16Z,19Z)) [Mitochondrial Outer Membrane] => PA(16:0/22:6(4Z,7Z,10Z,13Z,16Z,19Z)) [Mitochondrial Inner Membrane]
5. Cytidine triphosphate + PA(16:0/22:6(4Z,7Z,10Z,13Z,16Z,19Z)) => CDP-DG(16:0/22:6(4Z,7Z,10Z,13Z,16Z,19Z)) + Pyrophosphate; enzyme: Phosphatidate cytidylyltransferase 2 (Cds2); EC 2.7.7.41
6. CDP-DG(16:0/22:6(4Z,7Z,10Z,13Z,16Z,19Z)) + Glycerol 3-phosphate => Cytidine monophosphate + PGP(16:0/22:6(4Z,7Z,10Z,13Z,16Z,19Z)); enzyme: CDP-diacylglycerol--glycerol-3-phosphate 3-phosphatidyltransferase, mitochondrial (Pgs1); EC 2.7.8.5
7. Water + PGP(16:0/22:6(4Z,7Z,10Z,13Z,16Z,19Z)) => PG(16:0/22:6(4Z,7Z,10Z,13Z,16Z,19Z)) + Phosphate; enzyme: Phosphatidylglycerophosphatase and protein-tyrosine phosphatase 1 (Ptpmt1)
8. PG(16:0/22:6(4Z,7Z,10Z,13Z,16Z,19Z)) + CDP-DG(20:4(5Z,8Z,11Z,14Z)/16:0) => Cytidine monophosphate + CL(16:0/22:6(4Z,7Z,10Z,13Z,16Z,19Z)/20:4(5Z,8Z,11Z,14Z)/16:0); enzyme: Cardiolipin synthase (CMP-forming) (Crls1)

## Linked pathways
Glycolysis via Dihydroxyacetone phosphate